One subsystem of Model Exported from COBRA Toolbox (hongzhonglu/yeast_GEM_multi_omics_analysis), a genome-scale metabolic model of Saccharomyces cerevisiae S288C: 18 reactions and 13 genes.

- D-erythrose 4-phosphate + H2O + phosphoenolpyruvate -> 7-phospho-2-dehydro-3-deoxy-D-arabino-heptonic acid + phosphate in the cytoplasm. 2-deoxy-D-arabino-heptulosonate 7-phosphate synthetase, encoded by ARO3 or ARO4.
- D-erythrose 4-phosphate + H2O + phosphoenolpyruvate -> 7-phospho-2-dehydro-3-deoxy-D-arabino-heptonic acid + phosphate in the cytoplasm. 3-deoxy-D-arabino-heptulosonate 7-phosphate synthetase, encoded by ARO4 or ARO3.
- 7-phospho-2-dehydro-3-deoxy-D-arabino-heptonic acid -> 3-dehydroquinate + phosphate in the cytoplasm. 3-dehydroquinate synthase, encoded by ARO1.
- 3-dehydroquinate -> 3-dehydroshikimate + H2O in the cytoplasm. 3-dehydroquinate dehydratase, encoded by ARO1.
- 3-dehydroshikimate + H+ + NADPH -> NADP(+) + shikimate in the cytoplasm. shikimate dehydrogenase, encoded by ARO1.
- NADP(+) + prephenate -> 3-(4-hydroxyphenyl)pyruvate + CO2 + NADPH in the cytoplasm. prephenate dehydrogenase (NADP), encoded by TYR1.
- ATP + shikimate -> 3-phosphoshikimic acid + ADP + H+ in the cytoplasm. shikimate kinase, encoded by ARO1.
- 3-phosphoshikimic acid + phosphoenolpyruvate -> 5-O-(1-carboxyvinyl)-3-phosphoshikimic acid + phosphate in the cytoplasm. 3-phosphoshikimate 1-carboxyvinyltransferase, encoded by ARO1.
- 5-O-(1-carboxyvinyl)-3-phosphoshikimic acid -> chorismate + phosphate in the cytoplasm. chorismate synthase, encoded by ARO2.
- chorismate + L-glutamine -> anthranilate + H+ + L-glutamate + pyruvate in the cytoplasm. anthranilate synthase, encoded by TRP2 and TRP3.
- anthranilate + PRPP -> diphosphate + N-(5-phospho-beta-D-ribosyl)anthranilate in the cytoplasm. anthranilate phosphoribosyltransferase, encoded by TRP4.
- N-(5-phospho-beta-D-ribosyl)anthranilate -> 1-(2-carboxyphenylamino)-1-deoxy-D-ribulose 5-phosphate in the cytoplasm. phosphoribosylanthranilate isomerase, encoded by TRP1.
- 1-(2-carboxyphenylamino)-1-deoxy-D-ribulose 5-phosphate + H+ -> 1-C-(indol-3-yl)glycerol 3-phosphate + CO2 + H2O in the cytoplasm. indole-3-glycerol-phosphate synthase, encoded by TRP3.
- 1-C-(indol-3-yl)glycerol 3-phosphate + L-serine -> glyceraldehyde 3-phosphate + H2O + L-tryptophan in the cytoplasm. tryptophan synthase (indoleglycerol phosphate), encoded by TRP5.
- 2-oxoglutarate + L-tryptophan -> indole-3-pyruvate + L-glutamate in the cytoplasm. tryptophan transaminase, encoded by ARO8.
- 2-oxoglutarate + L-phenylalanine <-> keto-phenylpyruvate + L-glutamate in the cytoplasm. phenylalanine transaminase, encoded by ARO8. MetaNetX ID curated (PR #220)
- chorismate -> prephenate in the cytoplasm. chorismate mutase, encoded by ARO7.
- H+ + prephenate -> CO2 + H2O + keto-phenylpyruvate in the cytoplasm. prephenate dehydratase, encoded by PHA2. MetaNetX ID curated (PR #220)

Genes: ARO3, ARO4, ARO1, TRP4, TRP2, TRP3, ARO7, ARO2, ARO8, TRP1, PHA2, TYR1, TRP5

Subsystem: Phenylalanine, tyrosine and tryptophan biosynthesis